One subsystem of AGORA2 Enterococcus faecalis R508, a genome-scale metabolic model of Enterococcus faecalis R508, version 2.01: 13 reactions and 19 genes.

1. aspartate kinase, irreversible
   L-aspartate + ATP => 4-Phospho-L-aspartate + ADP  (cytosol)
   Genes: 1134801.3.380.peg

2. aspartate-semialdehyde dehydrogenase, EC 1.2.1.11
   L-Aspartate 4-semialdehyde + Nicotinamide adenine dinucleotide phosphate + hydrogenphosphate <=> 4-Phospho-L-aspartate + proton + Nicotinamide adenine dinucleotide phosphate - reduced  (cytosol)
   Genes: 1134801.3.213_2.peg
   MetaNetX MNXR832

3. choline dehydrogenase, EC 1.1.1.-, 1.1.1.1
   Choline + Nicotinamide adenine dinucleotide => betaine aldehyde + proton + Nicotinamide adenine dinucleotide - reduced  (cytosol)
   Genes: HMPREF1344_RS16250 or WP_002420173.1 or HMPREF1344_RS13005 or HMPREF1344_RS06935 or WP_002419614.1
   Rhea 33054; KEGG R08557; MetaNetX MNXR96697

4. L-Serine hydro-lyase (adding homocysteine)
   Hydrogen sulfide + L-serine => L-cysteine + Water  (cytosol)
   Genes: HMPREF1344_RS05305
   MetaNetX MNXR35532

5. glycine cleavage complex, EC 2.1.2.10
   S-Aminomethyldihydrolipoylprotein + 5,6,7,8-Tetrahydrofolate => Dihydrolipolprotein + 5,10-Methylenetetrahydrofolate + Ammonium  (cytosol)
   Genes: (HMPREF1344_RS09160 and unknown gene) or (HMPREF1344_RS15525 or WP_002420113.1)
   MetaNetX MNXR82977

6. glycine-cleavage complex, EC 1.8.1.4
   Dihydrolipolprotein + Nicotinamide adenine dinucleotide => proton + Lipoylprotein + Nicotinamide adenine dinucleotide - reduced  (cytosol)
   Genes: (unknown gene and HMPREF1344_RS09160) or (unknown gene and HMPREF1344_RS09160 and unknown gene)
   MetaNetX MNXR2572

7. glycine hydroxymethyltransferase
   L-serine + 5,6,7,8-Tetrahydrofolate => Glycine + Water + 5,10-Methylenetetrahydrofolate  (cytosol)
   Genes: 1134801.3.1122.peg

8. homoserine dehydrogenase (NADH), EC 1.1.1.3
   L-homoserine + Nicotinamide adenine dinucleotide <=> L-Aspartate 4-semialdehyde + proton + Nicotinamide adenine dinucleotide - reduced  (cytosol)
   Genes: 1134801.3.2211.peg
   MetaNetX MNXR3044

9. homoserine dehydrogenase (NADPH), EC 1.1.1.3
   L-homoserine + Nicotinamide adenine dinucleotide phosphate <=> L-Aspartate 4-semialdehyde + proton + Nicotinamide adenine dinucleotide phosphate - reduced  (cytosol)
   Genes: 1134801.3.2211.peg
   MetaNetX MNXR3045

10. homoserine kinase, EC 2.7.1.39
   ATP + L-homoserine => ADP + proton + O-phosphonato-L-homoserine(2-)  (cytosol)
   Genes: 1134801.3.2213_6.peg
   Rhea 13988; KEGG R01771; MetaNetX MNXR100737

11. Threonine Synthase, EC 4.2.3.1
   Water + O-phosphonato-L-homoserine(2-) => hydrogenphosphate + L-threonine  (cytosol)
   Genes: 1134801.3.2212.peg
   KEGG R01466; MetaNetX MNXR104846

12. 3-Phospho-D-glycerateNAD+ 2-oxidoreductase, EC 1.1.1.95
   3-Phospho-D-glycerate + Nicotinamide adenine dinucleotide <=> 3-phosphonatooxypyruvate(3-) + proton + Nicotinamide adenine dinucleotide - reduced  (cytosol)
   Genes: 1134801.3.136.peg or 1134801.3.1370.peg or 1134801.3.1923.peg
   MetaNetX MNXR4184

13. serine-pyruvate aminotransferase, EC 2.6.1.51
   Pyruvate + L-serine <=> L-alanine + 3-hydroxypyruvate  (cytosol)
   Genes: HMPREF1344_RS09655 and HMPREF1344_RS09655
   KEGG R00585; MetaNetX MNXR104504

Genes: 1134801.3.213_2.peg, 1134801.3.380.peg, HMPREF1344_RS16250, WP_002420173.1, HMPREF1344_RS13005, HMPREF1344_RS06935, WP_002419614.1, HMPREF1344_RS05305, HMPREF1344_RS09160, HMPREF1344_RS15525, WP_002420113.1, 1134801.3.1122.peg, 1134801.3.2211.peg, 1134801.3.2213_6.peg, 1134801.3.136.peg, 1134801.3.1370.peg, 1134801.3.1923.peg, HMPREF1344_RS09655, 1134801.3.2212.peg

Subsystem: Glycine, serine, alanine, and threonine metabolism